Primary bile acid biosynthesis in Lentilactobacillus parabuchneri
Subsystem of Lactobacillus parabuchneri strain FAM21838 (Tjmoutinho/Lactobacillus), a genome-scale metabolic model of Lentilactobacillus parabuchneri. It holds 8 reactions and 7 genes.
The model file names no subsystems; reactions are grouped by the subsystem or pathway that their identifiers have in BiGG, VMH, KEGG or MetaCyc, so a group may be only a fragment of its pathway.

1. chenodeoxycholoyltaurine amidohydrolase (rxn02796_c), EC 3.5.1.24, 3.5.1.74
   H2O + Taurochenodeoxycholate <=> Taurine + Chenodiol  (cytosol)
   Genes: 152331_._18_._peg_._2244 or 152331_._18_._peg_._65

2. Taurocholate amidohydrolase (rxn02015_c), EC 3.5.1.24
   H2O + Taurocholate <=> Taurine + Cholate  (cytosol)
   Genes: 152331_._18_._peg_._2244 or 152331_._18_._peg_._65

3. Glycocholate amidohydrolase (rxn04068_c), EC 3.5.1.24
   H2O + Glycocholate <=> Glycine + Cholate  (cytosol)
   Genes: 152331_._18_._peg_._2244 or 152331_._18_._peg_._65

4. Glycochenodeoxycholate amidohydrolase (rxn02795_c), EC 3.5.1.24
   H2O + Glycochenodeoxycholate <=> Glycine + Chenodiol  (cytosol)
   Genes: 152331_._18_._peg_._2244 or 152331_._18_._peg_._65

5. 3alpha,7alpha,12alpha-trihydroxy-5beta-cholanoyl-CoA:propanoyl-CoA C-acyltransferase (rxn02639_c), EC 2.3.1.176
   Propionyl-CoA + Choloyl-CoA <=> CoA + 3alpha,7alpha,12alpha-Trihydroxy-5beta-24-oxocholestanoyl-CoA  (cytosol)
   Genes: 152331_._18_._peg_._1097 or 152331_._18_._peg_._261

6. 3alpha,7alpha,12alpha,24-tetrahydroxy-5beta-cholestanoyl-CoA:NAD+ oxidoreductase (rxn03289_c), EC 1.1.1.35
   NAD + 3alpha,7alpha,12alpha,24-Tetrahydroxy-5beta-cholestanoyl-CoA <=> NADH + H+ + 3alpha,7alpha,12alpha-Trihydroxy-5beta-24-oxocholestanoyl-CoA  (cytosol)
   Genes: 152331_._18_._peg_._1761 or 152331_._18_._peg_._823 or 152331_._18_._peg_._948

7. 3alpha,7alpha,24-trihydroxy-5beta-cholestanoyl-CoA:NAD+ oxidoreductase (rxn03287_c), EC 1.1.1.35
   NAD + 3alpha,7alpha,24-Trihydroxy-5beta-cholestanoyl-CoA <=> NADH + H+ + 3alpha,7alpha-Dihydroxy-5beta-24-oxocholestanoyl-CoA  (cytosol)
   Genes: 152331_._18_._peg_._1761 or 152331_._18_._peg_._823 or 152331_._18_._peg_._948

8. Propanoyl-CoA:acetyl-CoA C-acyltransferase (rxn14138_c), EC 2.3.1.176
   Propionyl-CoA + Chenodeoxycholoyl-CoA <=> CoA + 3alpha,7alpha-Dihydroxy-5beta-24-oxocholestanoyl-CoA  (cytosol)
   Genes: 152331_._18_._peg_._1097 or 152331_._18_._peg_._261